Plant polysaccharide degradation in Bacillus cereus VD169
Subsystem of AGORA2 Bacillus cereus VD169, a genome-scale metabolic model of Bacillus cereus VD169, version 2.01. It holds 5 reactions and 4 genes.

1. UDP-apiose:apigenin 7-O-beta-D-glucoside 2-O-beta-D-apiofuranosyltransferase (ABGAFT)
   Apigenin 7-O-beta-D-glucoside + UDP-apiose <-> Apigenin 7-O-[beta-D-apiosyl-(1->2)-beta-D-glucoside] + H+ + UDP  (cytosol)
   Genes: IKA_RS20865

2. Beta-2-1 fructan degradation, extracellular (KESTOASEe), EC 3.2.1.65
   2 H2O + Kestose (2 fru, 1 glc inulin-type fructo-oligosaccharide) -> 2 D-Fructose + D-glucose  (extracellular space)

3. Beta-2-1 fructan degradation, extracellular (KESTOPTASEe), EC 3.2.1.65
   4 H2O + Kestopentaose (4 fru, 1 glc inulin-type fructo-oligosaccharide) -> 4 D-Fructose + D-glucose  (extracellular space)

4. Beta-2-1 fructan degradation, extracellular (KESTOTTRASEe), EC 3.2.1.65
   3 H2O + Kestotetraose (3 fru, 1 glc inulin-type fructo-oligosaccharide) -> 3 D-Fructose + D-glucose  (extracellular space)

5. sucrose hydrolyzing enzyme (SUCR), EC 3.2.1.26
   H2O + Sucrose -> D-Fructose + D-glucose  (cytosol)
   Genes: IKA_RS18795 or WP_001044709.1 or WP_002182934.1
   MetaNetX MNXR93687

Genes: IKA_RS20865, IKA_RS18795, WP_001044709.1, WP_002182934.1